pviv (Chenmengpin/computational-biology): Porphyrin Metabolism;Biogenesis of cytochrome oxidase
Organism: an organism or community that the file does not name
3 reactions and 2 genes.

1. Heme O synthase, mitochondrial, EC 2.5.1.-
   Farnesyldiphosphate + H2O + Protoheme → HemeO + Diphosphate  (mitochondrion)
   Genes: PVX_080280

2. Heme O monooxygenase, mitochondrial
   HemeO + Nicotinamideadeninedinucleotide-reduced + O2 → H2O + HemeA + Nicotinamideadeninedinucleotide  (mitochondrion)
   Genes: PVX_084785

3. Heme O monooxygenase (NADP), mitochondrial
   HemeO + Nicotinamideadeninedinucleotidephosphate-reduced + O2 → H2O + HemeA + Nicotinamideadeninedinucleotidephosphate  (mitochondrion)
   Genes: PVX_084785

Genes: PVX_084785, PVX_080280